Cardiolipin Biosynthesis CL(a-13:0/a-13:0/a-21:0/i-17:0)[rac] (SMP0356239)

Organism: Homo sapiens
Category: Metabolite Pathway / Metabolic

Description
Cardiolipin (CL) is an important component of the inner mitochondrial membrane where it constitutes about 20% of the total lipid composition. It is essential for the optimal function of numerous enzymes that are involved in mitochondrial energy metabolism (Wikipedia). Cardiolipin biosynthesis occurs mainly in the mitochondria, but there also exists an alternative synthesis route for CDP-diacylglycerol that takes place in the endoplasmic reticulum. This second route may supplement this pathway. All membrane-localized enzymes are coloured dark green in the image. First, dihydroxyacetone phosphate (or glycerone phosphate) from glycolysis is used by the cytosolic enzyme glycerol-3-phosphate dehydrogenase [NAD(+)] to synthesize sn-glycerol 3-phosphate. Second, the mitochondrial outer membrane enzyme glycerol-3-phosphate acyltransferase esterifies an acyl-group to the sn-1 position of sn-glycerol 3-phosphate to form 1-acyl-sn-glycerol 3-phosphate (lysophosphatidic acid or LPA). Third, the enzyme 1-acyl-sn-glycerol-3-phosphate acyltransferase converts LPA into phosphatidic acid (PA or 1,2-diacyl-sn-glycerol 3-phosphate) by esterifying an acyl-group to the sn-2 position of the glycerol backbone. PA is then transferred to the inner mitochondrial membrane to continue cardiolipin synthesis. Fourth, magnesium-dependent phosphatidate cytidylyltransferase catalyzes the conversion of PA into CDP-diacylglycerol. Fifth, CDP-diacylglycerol--glycerol-3-phosphate 3-phosphatidyltransferase synthesizes phosphatidylglycerophosphate (PGP). Sixth, phosphatidylglycerophosphatase and protein-tyrosine phosphatase dephosphorylates PGP to form phosphatidylglycerol (PG). Last, cardiolipin synthase catalyzes the synthesis of cardiolipin by transferring a phosphatidyl group from a second CDP-diacylglycerol to PG. It requires a divalent metal cation cofactor.

Reactions among these elements
1. Dihydroxyacetone phosphate + NADH => Glycerol 3-phosphate + NAD; catalysed by Glycerol-3-phosphate dehydrogenase [NAD(+)], cytoplasmic (GPD1)
2. Anteisotridecanoyl-CoA + Glycerol 3-phosphate => Coenzyme A + LysoPA(a-13:0/0:0); catalysed by Glycerol-3-phosphate acyltransferase (GPAM)
3. LysoPA(a-13:0/0:0) + Anteisotridecanoyl-CoA => PA(a-13:0/a-13:0) + Coenzyme A; catalysed by 1-Acyl-sn-glycerol-3-phosphate acyltransferase epsilon (AGPAT5)
4. Cytidine triphosphate + PA(a-13:0/a-13:0) => Pyrophosphate + CDP-DG(a-13:0/a-13:0); catalysed by Phosphatidate cytidylyltransferase 2 (CDS2)
5. CDP-DG(a-13:0/a-13:0) + Glycerol 3-phosphate => PGP(a-13:0/a-13:0) + Cytidine monophosphate; catalysed by CDP-diacylglycerol--glycerol-3-phosphate 3-phosphatidyltransferase, mitochondrial (PGS1)

Proteins
Glycerol-3-phosphate dehydrogenase [NAD(+)], cytoplasmic (GPD1, P21695); 1-Acyl-sn-glycerol-3-phosphate acyltransferase epsilon (AGPAT5, Q9NUQ2); Phosphatidate cytidylyltransferase 2 (CDS2, O95674); CDP-diacylglycerol--glycerol-3-phosphate 3-phosphatidyltransferase, mitochondrial (PGS1, Q32NB8); Phosphatidylglycerophosphatase and protein-tyrosine phosphatase 1 (PTPMT1, Q8WUK0); Cardiolipin synthase (CRLS1, Q9UJA2); Glycerol-3-phosphate acyltransferase

Genes in the diagram
GPAM

Metabolites
Anteisotridecanoyl-CoA; CDP-DG(a-13:0/a-13:0); CDP-DG(a-21:0/i-17:0); Coenzyme A; Cytidine monophosphate; Cytidine triphosphate; Dihydroxyacetone phosphate; Glycerol 3-phosphate; Hydrogen Ion; LysoPA(a-13:0/0:0); NAD; NADH; PA(a-13:0/a-13:0); PG(16:0/16:0); PGP(a-13:0/a-13:0); Phosphate; Pyrophosphate; Water

References
PMID 16678169, PMID 21173190, PMID 22409430, PMID 18238778, PMID 16460752, PMID 24549054, PMID 7772607, PMID 14702039, PMID 17974005